# Nitrogen cycle - Bacillus sp. RZ2MS9
KEGG pathway bacr01310
Organism: Bacillus sp. RZ2MS9 (Prokaryotes > Bacteria > Bacilli > Bacillus)
Derived from the reference map by orthology, which does not show that the pathway is active here.
Only part of this genome's gene assignments is listed here.
Class: Pathway map

Reactions:
Nitrate => Nitrite. Nitrite + Acceptor + H2O <=> Nitrate + Reduced acceptor (R00798, EC 1.7.99.-). Catalysed by nitrate reductase gamma subunit: narI (BHV55_10680).
Nitrite => Ammonia. Ammonia + 3 NAD+ + 2 H2O <=> Nitrite + 3 NADH + 3 H+ (R00787, EC 1.7.1.4). Catalysed by nitrite reductase [NAD(P)H] large subunit: nirB (BHV55_10755).
Nitrate => Nitrite. Nitrate + Hydroquinone <=> Nitrite + Quinone + H2O (R09497, EC 1.7.5.1). Catalysed by nitrate reductase gamma subunit: narI.
